One subsystem of AGORA2 Helicobacter pylori Hp H 24, a genome-scale metabolic model of Helicobacter pylori Hp H 24, version 2.01: 10 reactions and 12 genes.
Reactions are grouped by the subsystem they have in other AGORA2 strains.

- D-Erythrose 4-phosphate + H2O + Phosphoenolpyruvate -> 2-Dehydro-3-deoxy-D-arabino-heptonate 7-phosphate + phosphate in the cytoplasm. 3-deoxy-D-arabino-heptulosonate 7-phosphate synthetase (EC 4.1.2.15), encoded by unknown gene and DV44_RS03985 and unknown gene. MetaNetX MNXR1486.
- 2-Dehydro-3-deoxy-D-arabino-heptonate 7-phosphate -> 3-Dehydroquinate + phosphate in the cytoplasm. 3-dehydroquinate synthase (EC 4.2.3.4), encoded by WP_001156360.1 or DV44_RS04710. MetaNetX MNXR1594.
- 3-Dehydroquinate -> 3-Dehydroshikimate + H2O in the cytoplasm. 3-dehydroquinate dehydratase, irreversible (EC 4.2.1.10), encoded by DV44_RS05320 or WP_000699284.1. MetaNetX MNXR55233.
- 3-Dehydroshikimate + H+ + NADPH <-> NADP+ + Shikimate in the cytoplasm. shikimate dehydrogenase (EC 1.1.1.25), encoded by DV44_RS09560 or WP_000769666.1. MetaNetX MNXR55917.
- ATP + Shikimate -> ADP + H+ + Shikimate 5-phosphate in the cytoplasm. shikimate kinase (EC 2.7.1.71), encoded by 992039.3.351_1.peg. MetaNetX MNXR4842.
- Phosphoenolpyruvate + Shikimate 5-phosphate <-> 5-O-(1-Carboxyvinyl)-3-phosphoshikimate + phosphate in the cytoplasm. 3-phosphoshikimate 1-carboxyvinyltransferase (EC 2.5.1.19), encoded by 992039.3.754_6.peg. MetaNetX MNXR4464.
- 5-O-(1-Carboxyvinyl)-3-phosphoshikimate -> chorismate + phosphate in the cytoplasm. chorismate synthase (EC 4.2.3.5), encoded by 992039.3.939_9.peg. MetaNetX MNXR1160.
- chorismate -> Prephenate in the cytoplasm. chorismate mutase (EC 5.4.99.5), encoded by 992039.3.486_10.peg. MetaNetX MNXR1159.
- L-Arogenate + Oxaloacetate <-> L-aspartate + Prephenate in the cytoplasm. L-arogenate:2-oxoglutarate aminotransferase (EC 2.6.1.57), encoded by 992039.3.947_21.peg. MetaNetX MNXR8691.
- 2-Oxoglutarate + L-phenylalanine <-> L-glutamate + keto-phenylpyruvate in the cytoplasm. Phenylalanine Transaminase (EC 2.6.1.1, 2.6.1.42, 2.6.1.5, 2.6.1.57, 2.6.1.58, 2.6.1.9), encoded by 992039.3.947_21.peg. Rhea 25155; KEGG R00694; MetaNetX MNXR102631.

Genes: 992039.3.486_10.peg, 992039.3.939_9.peg, DV44_RS03985, WP_001156360.1, DV44_RS04710, DV44_RS05320, WP_000699284.1, 992039.3.947_21.peg, 992039.3.754_6.peg, DV44_RS09560, WP_000769666.1, 992039.3.351_1.peg

Subsystem: Phenylalanine metabolism